One subsystem of iPfal19, curated P. falciparum 3D7 (maureencarey/paradigm), a genome-scale metabolic model of Plasmodium falciparum 3D7: 9 reactions and 7 genes.
The model file names no subsystems; reactions are grouped by the subsystem or pathway that their identifiers have in BiGG, VMH, KEGG or MetaCyc, so a group may be only a fragment of its pathway.

- 2-Oxoglutarate + Ornithine -> L-Glutamate 5-semialdehyde + L-Glutamate in the cytosol. ornithine aminotransferase (EC 2.6.1.13), encoded by OAT.
- L-Glutamate 5-semialdehyde <-> 1-Pyrroline-5-carboxylate + H2O + H+ in the cytosol. G5SADr, no gene assigned.
- 1-Pyrroline-5-carboxylate + 2 H+ + NADPH -> NADP+ + L-Proline in the cytosol. pyrroline-5-carboxylate reductase (EC 1.5.1.2), encoded by PF3D7_1357900.
- Acetyl-CoA + L-Glutamate -> N-Acetyl-L-glutamate + CoA + H+ in the cytosol. amino-acid N-acetyltransferase (EC 2.3.1.1), encoded by PF3D7_0109500.
- H2O + L-Prolinylglycine -> Glycine + L-Proline in the cytosol. membrane alanyl aminopeptidase, encoded by M1AAP.
- S-Adenosyl-L-methionine + H+ -> S-Adenosylmethioninamine + CO2 in the cytosol. Adenosylmethionine decarboxylase (EC 4.1.1.50), encoded by AdoMetDC/ODC.
- S-Adenosylmethioninamine + Putrescine -> 5-Methylthioadenosine + H+ + Spermidine in the cytosol. spermidine synthase (EC 2.5.1.16), encoded by SPDS.
- H+ + Ornithine -> CO2 + Putrescine in the cytosol. Ornithine decarboxylase (EC 4.1.1.17), encoded by AdoMetDC/ODC.
- 2 ATP + L-Glutamine + H2O + Bicarbonate -> 2 ADP + Carbamoyl phosphate + L-Glutamate + 2 H+ + Phosphate in the cytosol. Carbamoyl-phosphate synthase (glutamine-hydrolysing) (EC 6.3.5.5), encoded by cpsSII.

Subsystem: Arginine and proline metabolism